AGORA 1.03 Escherichia coli str. K-12 substr. MG1655, a genome-scale metabolic model of Escherichia coli str. K-12 substr. MG1655: subsystems with one or two reactions

1. 3-oxoadipyl-CoA thiolase, EC 2.3.1.16, 2.3.1.174
   CoA + 3-Oxoadipyl-CoA => Acetyl-CoA + Succinyl-CoA  (cytosol)
Subsystem: Benzoate degradation

1. 4-Nitrophenyl phosphate phosphohydrolase
   4-nitrophenyl phosphate(2-) + H2O => H+ + phosphate + 4-Hydroxynitrobenzene, p-Nitrophenol  (cytosol)
   Genes: 511145.12.peg.395
Subsystem: Aminobenzoate degradation

1. 2-Aminoadipate 6-semialdehyde, EC 1.2.1.31, 1.4.1.18
   L-allysine => H2O + H+ + 1-piperideine-6-carboxylate  (cytosol)
Subsystem: Tropane, piperidine and pyridine alkaloid biosynthesis

1. Aminobutyraldehyde Dehydrogenase, EC 1.2.1.-, 1.2.1.19, 1.2.1.3
   4-Aminobutanal + H2O + NAD+ => 4-Aminobutanoate + 2 H+ + NADH  (cytosol)
   Genes: 511145.12.peg.1509
2. Aspartate 1-Decarboxylase, EC 4.1.1.11, 4.1.1.15
   L-aspartate(1-) + H+ => beta-alanine + CO2  (cytosol)
   Genes: 511145.12.peg.134
Subsystem: beta-Alanine metabolism

1. Alcohol Dehydrogenase (Methanol), EC 1.1.1.244
   methanol + NAD+ <=> formaldehyde + H+ + NADH  (cytosol)
2. Carboxylic Acid Dissociation
   CO2 + H2O <=> H+ + Bicarbonate  (cytosol)
   Genes: 511145.12.peg.129 or 511145.12.peg.347
Subsystem: Miscellaneous

1. aldehyde dehydrogenase (formaldehyde, NAD), EC 1.2.1.46
   formaldehyde + H2O + NAD+ => Formate + 2 H+ + NADH  (cytosol)
Subsystem: Methane metabolism

1. isochorismatase, EC 3.3.2.1
   H2O + Isochorismate => 2,3-Dihydro-2,3-dihydroxybenzoate + pyruvate  (cytosol)
   Genes: 511145.12.peg.623
2. 2,3-dihydro-2,3-dihydroxybenzoate dehydrogenase, EC 1.3.1.28
   2,3-Dihydro-2,3-dihydroxybenzoate + NAD+ <=> 2,3-Dihydroxybenzoate + H+ + NADH  (cytosol)
   Genes: 511145.12.peg.624
Subsystem: Biosynthesis of siderophore group nonribosomal peptides

1. Glucose-1-Phosphate Thymidylyltransferase, EC 2.7.7.24
   dTTP + D-Glucose 1-phosphate + H+ => dTDP-glucose(2-) + Diphosphate  (cytosol)
   Genes: 511145.12.peg.2116 or 511145.12.peg.370 or 511145.12.peg.3905
2. DTDPglucose 4, 6-Dehydratase, EC 4.2.1.46
   dTDP-glucose(2-) => dTDP-4-dehydro-6-deoxy-alpha-D-glucose(2-) + H2O  (cytosol)
   Genes: 511145.12.peg.2118 or 511145.12.peg.3904
Subsystem: Nucleotide sugar metabolism

1. glutamyl-tRNA reductase, EC 1.2.1.70
   L-Glutamyl-tRNA(Glu) + H+ + NADPH => L-Glutamate 1-semialdehyde + NADP+ + tRNA (Glu)  (cytosol)
   Genes: 511145.12.peg.1258
2. Glutamyl-tRNA synthetase, EC 6.1.1, 6.1.1.17, 6.1.1.24
   ATP + L-glutamate(1-) + tRNA (Glu) => AMP + L-Glutamyl-tRNA(Glu) + Diphosphate  (cytosol)
   Genes: 511145.12.peg.2495
Subsystem: tRNA Charging

1. Isopentenyl-Diphosphate D-Isomerase, EC 5.3.3.2
   Isopentenyl diphosphate <=> Dimethylallyl diphosphate  (cytosol)
   Genes: 511145.12.peg.2982
Subsystem: Squalene and cholesterol synthesis

1. RE1944, EC 2.7.7.63, 6.3.1.20
   ATP + Lipoate <=> lipoyl-AMP(1-) + Diphosphate  (cytosol)
   Genes: 511145.12.peg.4534 and 511145.12.peg.4535
Subsystem: Lipoate metabolism

1. Selenophosphate Synthase, EC 2.7.9.3
   ATP + H2O + Selenide => AMP + phosphate + Selenophosphate  (cytosol)
   Genes: 511145.12.peg.1837
Subsystem: Selenoamino acid metabolism

1. Acetyl-CoA:acetoacetyl-CoA transferase, alpha subunit (EC 2.8.3.8)
   Naphthyl-2-methyl-succinic acid + Succinyl-CoA <=> Naphthyl-2-methyl-succinyl-CoA + Succinate  (cytosol)
   Genes: 511145.12.peg.1765 or (511145.12.peg.2310 and 511145.12.peg.2311)
Subsystem: Naphthalene degradation